A KEGG organism pathway
Organism: Escherichia coli K-12 BW2952 (Prokaryotes > Bacteria > Enterobacteria > Escherichia)
Derived from the reference map by orthology, which does not show that the pathway is active here.

Reaction sequence 1
(1) Acetyl-CoA + Oxaloacetate <=> Citrate. Citrate + CoA <=> Acetyl-CoA + H2O + Oxaloacetate (R00351, EC 2.3.3.1). Catalysed by citrate synthase: gltA (BWG_0579).
(2) Citrate <=> Isocitrate. Citrate <=> cis-Aconitate + H2O (R01325, EC 4.2.1.3). Catalysed by aconitate hydratase: ybhJ (BWG_0623), acnA (BWG_1107); aconitate hydratase 2 / 2-methylisocitrate dehydratase: acnB (BWG_0111). Then: Isocitrate <=> cis-Aconitate + H2O (R01900, EC 4.2.1.3). Catalysed by aconitate hydratase: ybhJ, acnA; aconitate hydratase 2 / 2-methylisocitrate dehydratase: acnB. Alternatively: Citrate <=> Isocitrate (R01324, EC 4.2.1.3). Catalysed by aconitate hydratase: ybhJ, acnA; aconitate hydratase 2 / 2-methylisocitrate dehydratase: acnB.
(3) Isocitrate => 2-Oxoglutarate. Isocitrate + NADP+ <=> Oxalosuccinate + NADPH + H+ (R01899, EC 1.1.1.42). Catalysed by isocitrate dehydrogenase: icd (BWG_0984). Then: Oxalosuccinate <=> 2-Oxoglutarate + CO2 (R00268, EC 1.1.1.42). Catalysed by isocitrate dehydrogenase: icd. Alternatively: Isocitrate + NADP+ <=> 2-Oxoglutarate + CO2 + NADPH + H+ (R00267, EC 1.1.1.42). Catalysed by isocitrate dehydrogenase: icd.
(4) 2-Oxoglutarate + Enzyme N6-(lipoyl)lysine => [Dihydrolipoyllysine-residue succinyltransferase] S-succinyldihydrolipoyllysine. 2-Oxoglutarate + Thiamin diphosphate <=> 3-Carboxy-1-hydroxypropyl-ThPP + CO2 (R00621, EC 1.2.4.2). Catalysed by 2-oxoglutarate dehydrogenase E1 component: sucA (BWG_0584). Then: 3-Carboxy-1-hydroxypropyl-ThPP + Enzyme N6-(lipoyl)lysine <=> [Dihydrolipoyllysine-residue succinyltransferase] S-succinyldihydrolipoyllysine + Thiamin diphosphate (R03316, EC 1.2.4.2). Catalysed by 2-oxoglutarate dehydrogenase E1 component: sucA. Alternatively: 2-Oxoglutarate + Enzyme N6-(lipoyl)lysine <=> [Dihydrolipoyllysine-residue succinyltransferase] S-succinyldihydrolipoyllysine + CO2 (R01700, EC 1.2.4.2). Catalysed by 2-oxoglutarate dehydrogenase E1 component: sucA.
(5) [Dihydrolipoyllysine-residue succinyltransferase] S-succinyldihydrolipoyllysine <=> Succinyl-CoA + Enzyme N6-(dihydrolipoyl)lysine. Succinyl-CoA + Enzyme N6-(dihydrolipoyl)lysine <=> CoA + [Dihydrolipoyllysine-residue succinyltransferase] S-succinyldihydrolipoyllysine (R02570, EC 2.3.1.61). Catalysed by 2-oxoglutarate dehydrogenase E2 component (dihydrolipoamide succinyltransferase): sucB (BWG_0585).
(6) Enzyme N6-(dihydrolipoyl)lysine <=> Enzyme N6-(lipoyl)lysine. Enzyme N6-(dihydrolipoyl)lysine + NAD+ <=> Enzyme N6-(lipoyl)lysine + NADH + H+ (R07618, EC 1.8.1.4). Catalysed by dihydrolipoyl dehydrogenase: lpd (BWG_0109).
(7) Succinyl-CoA <=> Succinate. ATP + Succinate + CoA <=> ADP + Orthophosphate + Succinyl-CoA (R00405, EC 6.2.1.5). Catalysed by succinyl-CoA synthetase alpha subunit: sucD (BWG_0587); succinyl-CoA synthetase beta subunit: sucC (BWG_0586).
(8) Succinate <=> Fumarate. Quinone + Succinate <=> Hydroquinone + Fumarate (R02164, EC 1.3.5.1). Catalysed by succinate dehydrogenase flavoprotein subunit: sdhA (BWG_0582); succinate dehydrogenase iron-sulfur subunit: sdhB (BWG_0583); succinate dehydrogenase cytochrome b subunit: sdhC (BWG_0580); succinate dehydrogenase membrane anchor subunit: sdhD (BWG_0581); succinate dehydrogenase flavoprotein subunit: frdA (BWG_3869); succinate dehydrogenase iron-sulfur subunit: frdB (BWG_3868); succinate dehydrogenase subunit C: frdC (BWG_3867); succinate dehydrogenase subunit D: frdD (BWG_3866).
(9) Fumarate <=> (S)-Malate. (S)-Malate <=> Fumarate + H2O (R01082, EC 4.2.1.2). Catalysed by fumarate hydratase D: ydhZ (BWG_1489); fumarate hydratase, class I: fumA (BWG_1427), fumB (BWG_3835); fumarate hydratase, class II: fumC (BWG_1426); fumarate hydratase E: yggD (BWG_2652).
(10) (S)-Malate => Oxaloacetate. (S)-Malate + NAD+ <=> Oxaloacetate + NADH + H+ (R00342, EC 1.1.1.37). Catalysed by malate dehydrogenase: mdh (BWG_2937). Alternatively: (S)-Malate + Quinone <=> Oxaloacetate + Hydroquinone (R00361, EC 1.1.5.4). Catalysed by malate dehydrogenase (quinone): mqo (BWG_1984).

Reaction sequence 2
(1) Pyruvate + Thiamin diphosphate => 2-(alpha-Hydroxyethyl)thiamine diphosphate. Pyruvate + Thiamin diphosphate <=> 2-(alpha-Hydroxyethyl)thiamine diphosphate + CO2 (R00014, EC 1.2.4.1). Catalysed by pyruvate dehydrogenase E1 component: aceE (BWG_0107).
(2) 2-(alpha-Hydroxyethyl)thiamine diphosphate + Enzyme N6-(lipoyl)lysine <=> [Dihydrolipoyllysine-residue acetyltransferase] S-acetyldihydrolipoyllysine + Thiamin diphosphate (R03270, EC 1.2.4.1). Catalysed by pyruvate dehydrogenase E1 component: aceE.
(3) [Dihydrolipoyllysine-residue acetyltransferase] S-acetyldihydrolipoyllysine <=> Acetyl-CoA + Enzyme N6-(dihydrolipoyl)lysine. Acetyl-CoA + Enzyme N6-(dihydrolipoyl)lysine <=> CoA + [Dihydrolipoyllysine-residue acetyltransferase] S-acetyldihydrolipoyllysine (R02569, EC 2.3.1.12). Catalysed by pyruvate dehydrogenase E2 component (dihydrolipoyllysine-residue acetyltransferase): aceF (BWG_0108).
Alternative to steps 1-3: Pyruvate => Acetyl-CoA. Pyruvate + CoA + NAD+ <=> Acetyl-CoA + CO2 + NADH + H+ (R00209, EC 1.2.1.104). Catalysed by pyruvate dehydrogenase E1 component: aceE; dihydrolipoyl dehydrogenase: lpd; pyruvate dehydrogenase E2 component (dihydrolipoyllysine-residue acetyltransferase): aceF. Alternatively: 2 Reduced ferredoxin + Acetyl-CoA + CO2 + 2 H+ <=> 2 Oxidized ferredoxin + Pyruvate + CoA (R01196, EC 1.2.7.1). Catalysed by pyruvate-ferredoxin/flavodoxin oxidoreductase: ydbK (BWG_1206). Alternatively: Pyruvate + CoA + Oxidized flavodoxin <=> Acetyl-CoA + CO2 + Reduced flavodoxin (R10866, EC 1.2.8.1). Catalysed by pyruvate-ferredoxin/flavodoxin oxidoreductase: ydbK.
(4) Enzyme N6-(dihydrolipoyl)lysine <=> Enzyme N6-(lipoyl)lysine. Reaction R07618 (lpd), as in step 6 of reaction sequence 1.

Further reactions
Oxaloacetate => Phosphoenolpyruvate. ATP + Oxaloacetate <=> ADP + Phosphoenolpyruvate + CO2 (R00341, EC 4.1.1.49). Catalysed by phosphoenolpyruvate carboxykinase (ATP): pck (BWG_3094).

Name of this pathway: Citrate cycle (TCA cycle) - Escherichia coli K-12 BW2952
KEGG pathway ebw00020
Class: Metabolism > Carbohydrate metabolism

Modules complete in this genome
Citrate cycle, first carbon oxidation, oxaloacetate => 2-oxoglutarate (M00010)
Citrate cycle, second carbon oxidation, 2-oxoglutarate => oxaloacetate (M00011)
Gluconeogenesis, oxaloacetate => fructose-6P (M00003)
Citrate cycle (TCA cycle, Krebs cycle) (M00009)
Pyruvate oxidation, pyruvate => acetyl-CoA (M00307)
